Methanosaeta_concilii (thepanlab/ProStoichiometric): genome-scale metabolic model of Methanothrix soehngenii
File Methanosaeta_concilii.xml in the GitHub repository thepanlab/ProStoichiometric.

The model has 897 reactions, 686 metabolites and 375 genes. Metabolites by compartment: cytosol 486, extracellular space 117, periplasm 83.
The model file names no subsystems; reactions are grouped by the subsystem or pathway that their identifiers have in BiGG, VMH, KEGG or MetaCyc, so a group may be only a fragment of its pathway.

Subsystems (reactions, genes):
- Reactions with no subsystem: 120, 2
- Cofactor and Prosthetic Group Biosynthesis: 63, 47
- Transport, Inner Membrane: 61, 21
- Transport: 59, 60
- Nucleotide Salvage Pathway: 49, 25
- Transport, Outer Membrane Porin: 30, 0
- Cell Envelope Biosynthesis: 29, 10
- Glycerophospholipid metabolism: 26, 0
- Transport, extracellular: 26, 10
- Purine and Pyrimidine Biosynthesis: 24, 25
- Inorganic Ion Transport and Metabolism: 24, 16
- Amino Acid Metabolism: 20, 6
- Alternate Carbon Metabolism: 20, 12
- Arginine and proline metabolism: 19, 17
- Valine, leucine, and isoleucine metabolism: 17, 15
- Tyrosine, Tryptophan, and Phenylalanine Metabolism: 17, 21
- Threonine and Lysine Metabolism: 12, 12
- Transport, Outer Membrane: 11, 0
- Glycolysis / Gluconeogenesis: 11, 11
- Histidine metabolism: 10, 11
- Exchange and demand reactions: 9, 0
- Methionine Metabolism: 9, 5
- PHAs Metabolism: 8, 0
- Citric Acid Cycle: 7, 7
- Pyruvate metabolism: 7, 6
- Cysteine Metabolism: 7, 4
- Oxidative Phosphorylation: 7, 7
- Glutamate metabolism: 7, 8
- Aromatic Compound degradation: 6, 1
- Metabolite Repair: 6, 1
- Fatty Acid Metabolism: 5, 1
- Fatty Acid Degradation: 5, 1
- Lysine metabolism: 5, 1
- Glycine and Serine Metabolism: 5, 4
- Murein Recycling: 4, 2
- Membrane Lipid Metabolism: 4, 2
- Nucleotide Metabolism: 4, 2
- Nitrogen metabolism: 4, 4
- Folate Metabolism: 4, 2
- Alanine and Aspartate Metabolism: 4, 6
- Sterol Biosynthesis: 4, 2
- Iron uptake and metabolism: 4, 1
- Cofactor and Prosthetic Group Metabolism: 4, 3
- ATP-driven transport: 4, 2
- Alanine, aspartate and glutamate metabolism: 3, 0
- Transport of unknown mechanism: 3, 0
- Riboflavin metabolism: 3, 2
- Nucleotides: 3, 2
- Thiamine metabolism: 3, 2
- Glycine, serine and threonine metabolism: 3, 0
- Methylglyoxal Metabolism: 3, 2
- Nicotinate and nicotinamide metabolism: 3, 1
- Butanoate metabolism: 3, 1
- Secondary transporters: 3, 2
- Alternate Carbon and Nitrogen source, Amines and Polyamines Metabolism: 3, 2
- Fatty acid activation: 3, 1
- Fatty acid synthesis: 3, 1
- Channel-type facilitator: 3, 2
- Anaplerotic Reactions: 3, 2
- Redox Metabolism: 3, 1
- Propanoate metabolism: 2, 2
- Amino acids and related molecules: 2, 1
- Vitamin B12 and protoheme metabolism: 2, 1
- ROS Detoxification: 2, 2
- Oxidoreduction of electron transfer metabolites: 2, 3
- Pyrimidine metabolism: 2, 2
- Pyrimidine catabolism: 2, 1
- Fructose and mannose metabolism: 2, 2
- Cholesterol metabolism: 2, 5
- PEP-dependent transporter: 2, 0
- Terpenoid backbone biosynthesis: 2, 0
- Glyoxylate and dicarboxylate metabolism: 2, 1
- Amino acid metabolism: Valine, Leucine and Isoleucine biosynthesis: 2, 1
- Membrane bioenergetics: 2, 1
- Biomass and maintenance functions: 2, 2
- Pantothenate and CoA biosynthesis: 1, 0
- Cofactor and Prosthetic Group Biosynthesis, Thiamine Metabolism: 1, 0
- Carbohydrate Metabolism: 1, 1
- Alternate Carbon, Butanediol Metabolism: 1, 1
- arsenate detoxification II: 1, 1
- Starch and sucrose metabolism: 1, 0
- Cell Envelope Biosynthesis, Cellulose Metabolism: 1, 0
- Cellulose Metabolism: 1, 1
- Alternate Carbon and Nitrogen source, Ectoine Metabolism: 1, 1
- Methane metabolism: 1, 2
- Sulfur metabolism: 1, 0
- Galactose metabolism: 1, 1
- Lysine degradation: 1, 0
- Lipid Metabolism: 1, 0
- Glutathione metabolism: 1, 1
- Nitrite metabolism: 1, 1
- Teichoic acid biosynthesis: 1, 0
- Sulfite metabolism: 1, 0
- Citrate cycle (TCA cycle): 1, 1
- Lipids: 1, 1
- Fatty acid elongation: 1, 1
- Carbohydrates and related molecules: 1, 0
- Inositol phosphate metabolism: 1, 1
- One carbon pool by folate: 1, 0
- NAD Metabolism: 1, 1
- Purine metabolism: 1, 1
- Other: 1, 0
- Ubiquinone and other terpenoid-quinone biosynthesis: 1, 0
- TCA cycle: 1, 2
- Aromatic Compounds Degradation, Phenylacetyl CoA Catabolom: 1, 1
- Nucleotides and nucleic acids: 1, 2
- Translation: 1, 0
- Phenylalanine, tyrosine and tryptophan biosynthesis: 1, 0
- Pentose phosphate pathway: 1, 1
- Tryptophan metabolism: 1, 3
- Aminosugar metabolism: 1, 1
- Amino sugar and nucleotide sugar metabolism: 1, 0
- UREA CYCLE: 1, 0

Biomass reaction Biomass reaction: 0.000223 10-Formyltetrahydrofolate + 0.513689 L-Alanine + 0.000223 S-Adenosyl-L-methionine + 0.295792 L-Arginine + 0.241055 L-Asparagine + 0.241055 L-Aspartate + 54.1248 ATP + 0.005205 Calcium + 0.005205 Chloride + 0.000576 Coenzyme A + 0.0001 Co2+ + 0.133508 CTP + 0.000709 Copper + 0.09158 L-Cysteine + 0.026166 DATP + 0.027017 DCTP + 0.027017 DGTP + 0.026166 DTTP + 0.000223 Flavin adenine dinucleotide oxidized + 0.006715 Fe2+ + 0.007808 Iron (Fe3+) + 0.26316 L-Glutamine + 0.26316 L-Glutamate + 0.612638 Glycine + 0.215096 GTP + 48.6015 H2O + 0.094738 L-Histidine + 0.290529 L-Isoleucine + 0.195193 Potassium + 0.450531 L-Leucine + 0.343161 L-Lysine + 0.153686 L-Methionine + 0.008675 Magnesium + 0.000223 5,10-Methylenetetrahydrofolate + 0.000691 Manganese + 0.0001 Menaquinol 8 + 0.001831 Nicotinamide adenine dinucleotide + 0.000447 Nicotinamide adenine dinucleotide phosphate + 0.185265 L-Phenylalanine + 0.221055 L-Proline + 0.000223 Pyridoxal 5'-phosphate + 0.000223 Riboflavin C17H20N4O6 + 0.215792 L-Serine + 0.004338 Sulfate + 0.000223 5,6,7,8-Tetrahydrofolate + 0.000223 Thiamine diphosphate + 0.253687 L-Threonine + 0.056843 L-Tryptophan + 0.137896 L-Tyrosine + 0.1 Undecaprenyl-diphospho-N-acetylmuramoyl-(N-acetylglucosamine)-L-ala-D-glu-meso-2,6-diaminopimeloyl-D-ala-D-ala + 0.144104 UTP + 0.423162 L-Valine + 0.000341 Zinc => 53.95 ADP + 53.95 H+ + 53.9457 Phosphate + 0.773903 Diphosphate